One subsystem of DSM27147_S345.asm1 (Gibbons-Lab/2023_cdiff_venturelli), a genome-scale metabolic model of an organism or community that the file does not name: 5 reactions and 9 genes.
The model file names no subsystems; reactions are grouped by the subsystem or pathway that their identifiers have in BiGG, VMH, KEGG or MetaCyc, so a group may be only a fragment of its pathway.

1. Acetyl-CoA carboxylase, EC 6.4.1.2
   Acetyl-CoA + ATP + Bicarbonate → ADP + H+ + Malonyl CoA + Phosphate  (cytosol)
   Genes: DSM27147_S345_k141_12_46 and DSM27147_S345_k141_12_47 and DSM27147_S345_k141_12_48 and DSM27147_S345_k141_12_49

2. Acetyl-CoA:oxalate CoA-transferase
   Acetyl-CoA + Oxalate ⇌ Acetate + Oxalyl-CoA  (cytosol)
   Genes: DSM27147_S345_k141_54_74

3. 3-hydroxyacyl-CoA dehydrogenase (acetoacetyl-CoA), EC 1.1.1.35
   (S)-3-Hydroxybutanoyl-CoA + NAD+ → Acetoacetyl-CoA + H+ + NADH  (cytosol)
   Genes: DSM27147_S345_k141_272_46

4. Acyl-CoA dehydrogenase (butanoyl-CoA), EC 1.3.3.6, 1.3.8.1, 1.3.8.7, 1.3.99.-, 1.3.99.3
   Butanoyl-CoA + FAD → Crotonoyl-CoA + FADH2  (cytosol)

5. Acyl-CoA dehydrogenase (butanoyl-CoA)
   Crotonoyl-CoA + FADH2 → Butanoyl-CoA + FAD  (cytosol)
   Genes: DSM27147_S345_k141_272_48 or DSM27147_S345_k141_272_49 or DSM27147_S345_k141_272_50

Subsystem: Membrane Lipid Metabolism